Cardiolipin Biosynthesis CL(i-12:0/15:0/i-21:0/23:0) (SMP0679921)

Organism: Rattus norvegicus
Category: Metabolite Pathway / Metabolic
Propagated by homology from SMP0232605

Summary
Cardiolipin (CL) is an important component of the inner mitochondrial membrane where it constitutes about 20% of the total lipid composition. It is essential for the optimal function of numerous enzymes that are involved in mitochondrial energy metabolism (Wikipedia). Cardiolipin biosynthesis occurs mainly in the mitochondria, but there also exists an alternative synthesis route for CDP-diacylglycerol that takes place in the endoplasmic reticulum. This second route may supplement this pathway. All membrane-localized enzymes are coloured dark green in the image. First, dihydroxyacetone phosphate (or glycerone phosphate) from glycolysis is used by the cytosolic enzyme glycerol-3-phosphate dehydrogenase [NAD(+)] to synthesize sn-glycerol 3-phosphate. Second, the mitochondrial outer membrane enzyme glycerol-3-phosphate acyltransferase esterifies an acyl-group to the sn-1 position of sn-glycerol 3-phosphate to form 1-acyl-sn-glycerol 3-phosphate (lysophosphatidic acid or LPA). Third, the enzyme 1-acyl-sn-glycerol-3-phosphate acyltransferase converts LPA into phosphatidic acid (PA or 1,2-diacyl-sn-glycerol 3-phosphate) by esterifying an acyl-group to the sn-2 position of the glycerol backbone. PA is then transferred to the inner mitochondrial membrane to continue cardiolipin synthesis. Fourth, magnesium-dependent phosphatidate cytidylyltransferase catalyzes the conversion of PA into CDP-diacylglycerol. Fifth, CDP-diacylglycerol--glycerol-3-phosphate 3-phosphatidyltransferase synthesizes phosphatidylglycerophosphate (PGP). Sixth, phosphatidylglycerophosphatase and protein-tyrosine phosphatase dephosphorylates PGP to form phosphatidylglycerol (PG). Last, cardiolipin synthase catalyzes the synthesis of cardiolipin by transferring a phosphatidyl group from a second CDP-diacylglycerol to PG. It requires a divalent metal cation cofactor.

References
PMID 15057822, PMID 22673903, PMID 15489334, PMID 15632090